A KEGG organism pathway
Organism: Roseomonas marmotae (Prokaryotes > Bacteria > Alphaproteobacteria > Roseomonas)
The steps and any description are KEGG's general ones. This genome's genes are matched to them by orthology.
Only part of this genome's gene assignments is listed here. (part 1 of 3)

Reaction sequence 1
1) Pyruvate <=> (S)-2-Acetolactate. (S)-2-Acetolactate + CO2 <=> 2 Pyruvate (R00226, EC 2.2.1.6). Catalysed by acetolactate synthase I/II/III large subunit: IAI58_00870, IAI58_08925, IAI58_10630, IAI58_18450; acetolactate synthase I/III small subunit: ilvN (IAI58_08930).
2) (S)-2-Acetolactate <=> 3-Hydroxy-3-methyl-2-oxobutanoic acid (R05071, EC 1.1.1.86). Catalysed by ketol-acid reductoisomerase: ilvC (IAI58_08935).
3) 3-Hydroxy-3-methyl-2-oxobutanoic acid <=> (R)-2,3-Dihydroxy-3-methylbutanoate. (R)-2,3-Dihydroxy-3-methylbutanoate + NADP+ <=> 3-Hydroxy-3-methyl-2-oxobutanoic acid + NADPH + H+ (R04440, EC 1.1.1.86). Catalysed by ketol-acid reductoisomerase: ilvC.
  Alternative to steps 2-3: (S)-2-Acetolactate => (R)-2,3-Dihydroxy-3-methylbutanoate. (R)-2,3-Dihydroxy-3-methylbutanoate + NADP+ <=> (S)-2-Acetolactate + NADPH + H+ (R04439, EC 1.1.1.86). Catalysed by ketol-acid reductoisomerase: ilvC.
4) (R)-2,3-Dihydroxy-3-methylbutanoate <=> 3-Methyl-2-oxobutanoic acid. (R)-2,3-Dihydroxy-3-methylbutanoate <=> 3-Methyl-2-oxobutanoic acid + H2O (R04441, EC 4.2.1.9). Catalysed by dihydroxy-acid dehydratase: ilvD (IAI58_11065), ilvD (IAI58_13570).
5) 3-Methyl-2-oxobutanoic acid <=> L-Valine. L-Valine + 2-Oxoglutarate <=> 3-Methyl-2-oxobutanoic acid + L-Glutamate (R01214, EC 2.6.1.42). Catalysed by branched-chain amino acid aminotransferase: IAI58_00380, IAI58_09200.
6) New starting compound: 2-Oxobutanoate <=> (S)-2-Aceto-2-hydroxybutanoate. Pyruvate + 2-Oxobutanoate <=> (S)-2-Aceto-2-hydroxybutanoate + CO2 (R08648, EC 2.2.1.6). Catalysed by acetolactate synthase I/II/III large subunit: IAI58_00870, IAI58_08925, IAI58_10630, IAI58_18450; acetolactate synthase I/III small subunit: ilvN.
7) (S)-2-Aceto-2-hydroxybutanoate <=> (R)-3-Hydroxy-3-methyl-2-oxopentanoate (R05069, EC 1.1.1.86). Catalysed by ketol-acid reductoisomerase: ilvC.
8) (R)-3-Hydroxy-3-methyl-2-oxopentanoate <=> (R)-2,3-Dihydroxy-3-methylpentanoate. (R)-2,3-Dihydroxy-3-methylpentanoate + NADP+ <=> (R)-3-Hydroxy-3-methyl-2-oxopentanoate + NADPH + H+ (R05068, EC 1.1.1.86). Catalysed by ketol-acid reductoisomerase: ilvC.
9) (R)-2,3-Dihydroxy-3-methylpentanoate <=> (S)-3-Methyl-2-oxopentanoic acid. (R)-2,3-Dihydroxy-3-methylpentanoate <=> (S)-3-Methyl-2-oxopentanoic acid + H2O (R05070, EC 4.2.1.9). Catalysed by dihydroxy-acid dehydratase: ilvD.
10) (S)-3-Methyl-2-oxopentanoic acid <=> L-Isoleucine. L-Isoleucine + 2-Oxoglutarate <=> (S)-3-Methyl-2-oxopentanoic acid + L-Glutamate (R02199, EC 2.6.1.42). Catalysed by branched-chain amino acid aminotransferase: IAI58_00380, IAI58_09200.

Reaction sequence 2
1) 5-Phospho-alpha-D-ribose 1-diphosphate <=> 1-(5-Phospho-D-ribosyl)-ATP. 1-(5-Phospho-D-ribosyl)-ATP + Diphosphate <=> ATP + 5-Phospho-alpha-D-ribose 1-diphosphate (R01071, EC 2.4.2.17). Catalysed by ATP phosphoribosyltransferase: IAI58_07775.
2) 1-(5-Phospho-D-ribosyl)-ATP <=> Phosphoribosyl-AMP. 1-(5-Phospho-D-ribosyl)-ATP + H2O <=> Phosphoribosyl-AMP + Diphosphate (R04035, EC 3.6.1.31). Catalysed by phosphoribosyl-ATP pyrophosphohydrolase: IAI58_16695.
3) Phosphoribosyl-AMP <=> 5-(5-Phospho-D-ribosylaminoformimino)-1-(5-phosphoribosyl)-imidazole-4-carboxamide. Phosphoribosyl-AMP + H2O <=> 5-(5-Phospho-D-ribosylaminoformimino)-1-(5-phosphoribosyl)-imidazole-4-carboxamide (R04037, EC 3.5.4.19). Catalysed by phosphoribosyl-AMP cyclohydrolase: hisI (IAI58_14065).
4) 5-(5-Phospho-D-ribosylaminoformimino)-1-(5-phosphoribosyl)-imidazole-4-carboxamide <=> N-(5'-Phospho-D-1'-ribulosylformimino)-5-amino-1-(5''-phospho-D-ribosyl)-4-imidazolecarboxamide (R04640, EC 5.3.1.16). Catalysed by phosphoribosylformimino-5-aminoimidazole carboxamide ribotide isomerase: hisA (IAI58_02785).
5) N-(5'-Phospho-D-1'-ribulosylformimino)-5-amino-1-(5''-phospho-D-ribosyl)-4-imidazolecarboxamide <=> D-erythro-1-(Imidazol-4-yl)glycerol 3-phosphate. N-(5'-Phospho-D-1'-ribulosylformimino)-5-amino-1-(5''-phospho-D-ribosyl)-4-imidazolecarboxamide + L-Glutamine <=> D-erythro-1-(Imidazol-4-yl)glycerol 3-phosphate + 1-(5'-Phosphoribosyl)-5-amino-4-imidazolecarboxamide + L-Glutamate (R04558, EC 4.3.2.10). Catalysed by imidazole glycerol-phosphate synthase subunit HisF: hisF (IAI58_16690); imidazole glycerol-phosphate synthase subunit HisH: hisH (IAI58_02775).
6) D-erythro-1-(Imidazol-4-yl)glycerol 3-phosphate <=> 3-(Imidazol-4-yl)-2-oxopropyl phosphate. D-erythro-1-(Imidazol-4-yl)glycerol 3-phosphate <=> 3-(Imidazol-4-yl)-2-oxopropyl phosphate + H2O (R03457, EC 4.2.1.19). Catalysed by imidazoleglycerol-phosphate dehydratase: hisB (IAI58_02765).
7) 3-(Imidazol-4-yl)-2-oxopropyl phosphate <=> L-Histidinol phosphate. L-Histidinol phosphate + 2-Oxoglutarate <=> 3-(Imidazol-4-yl)-2-oxopropyl phosphate + L-Glutamate (R03243, EC 2.6.1.9). Catalysed by histidinol-phosphate aminotransferase: IAI58_06630.
8) L-Histidinol phosphate <=> L-Histidinol. L-Histidinol phosphate + H2O <=> L-Histidinol + Orthophosphate (R03013, EC 3.1.3.15). Catalysed by histidinol-phosphatase: hisN (IAI58_01720).
9) L-Histidinol <=> L-Histidinal. L-Histidinol + NAD+ <=> L-Histidinal + NADH + H+ (R03012, EC 1.1.1.23). Catalysed by histidinol dehydrogenase: hisD (IAI58_07770).
10) L-Histidinal <=> L-Histidine. L-Histidinal + H2O + NAD+ <=> L-Histidine + NADH + H+ (R01163, EC 1.1.1.23). Catalysed by histidinol dehydrogenase: hisD.

Reaction sequence 3
1) Chorismate <=> Anthranilate. Chorismate + Ammonia <=> Anthranilate + Pyruvate + H2O (R00985, EC 4.1.3.27). Catalysed by anthranilate synthase component I: trpE (IAI58_10435); anthranilate synthase component II: IAI58_10430. Alternatively: Chorismate + L-Glutamine <=> Anthranilate + Pyruvate + L-Glutamate (R00986, EC 4.1.3.27). Catalysed by anthranilate synthase component I: trpE; anthranilate synthase component II: IAI58_10430.
2) Anthranilate <=> N-(5-Phospho-D-ribosyl)anthranilate. N-(5-Phospho-D-ribosyl)anthranilate + Diphosphate <=> Anthranilate + 5-Phospho-alpha-D-ribose 1-diphosphate (R01073, EC 2.4.2.18). Catalysed by anthranilate phosphoribosyltransferase: trpD (IAI58_10425).
3) N-(5-Phospho-D-ribosyl)anthranilate <=> 1-(2-Carboxyphenylamino)-1-deoxy-D-ribulose 5-phosphate (R03509, EC 5.3.1.24). Catalysed by phosphoribosylanthranilate isomerase: IAI58_00415.
4) 1-(2-Carboxyphenylamino)-1-deoxy-D-ribulose 5-phosphate <=> Indoleglycerol phosphate. 1-(2-Carboxyphenylamino)-1-deoxy-D-ribulose 5-phosphate <=> Indoleglycerol phosphate + CO2 + H2O (R03508, EC 4.1.1.48). Catalysed by indole-3-glycerol phosphate synthase: trpC (IAI58_10420).
5) Indoleglycerol phosphate <=> L-Tryptophan. L-Serine + Indoleglycerol phosphate <=> L-Tryptophan + D-Glyceraldehyde 3-phosphate + H2O (R02722, EC 4.2.1.20). Catalysed by tryptophan synthase alpha chain: IAI58_00425; tryptophan synthase beta chain: trpB (IAI58_00420).

Reaction sequence 4
1) Acetyl-CoA + Oxaloacetate <=> Citrate. Citrate + CoA <=> Acetyl-CoA + H2O + Oxaloacetate (R00351, EC 2.3.3.1, 2.3.3.5). Catalysed by citrate synthase: gltA (IAI58_09750); 2-methylcitrate synthase: prpC (IAI58_00880).
2) Citrate <=> cis-Aconitate. Citrate <=> cis-Aconitate + H2O (R01325, EC 4.2.1.3). Catalysed by aconitate hydratase: acnA (IAI58_07605).
3) cis-Aconitate <=> Isocitrate. Isocitrate <=> cis-Aconitate + H2O (R01900, EC 4.2.1.3). Catalysed by aconitate hydratase: acnA.
4) Isocitrate <=> Glyoxylate. Isocitrate <=> Succinate + Glyoxylate (R00479, EC 4.1.3.1). Catalysed by isocitrate/methylisocitrate lyase: aceA (IAI58_16180).
5) Acetyl-CoA + Glyoxylate <=> (S)-Malate. (S)-Malate + CoA <=> Acetyl-CoA + H2O + Glyoxylate (R00472, EC 2.3.3.9). Catalysed by malate synthase: IAI58_15155.
6) (S)-Malate <=> Oxaloacetate. (S)-Malate + NAD+ <=> Oxaloacetate + NADH + H+ (R00342, EC 1.1.1.37). Catalysed by malate dehydrogenase: mdh (IAI58_05650).

Reaction sequence 5
1) L-Aspartate <=> 4-Phospho-L-aspartate. ATP + L-Aspartate <=> ADP + 4-Phospho-L-aspartate (R00480, EC 2.7.2.4). Catalysed by aspartate kinase: IAI58_09630.
2) 4-Phospho-L-aspartate <=> L-Aspartate 4-semialdehyde. L-Aspartate 4-semialdehyde + Orthophosphate + NADP+ <=> 4-Phospho-L-aspartate + NADPH + H+ (R02291, EC 1.2.1.11). Catalysed by aspartate-semialdehyde dehydrogenase: IAI58_05605, IAI58_07110.
3) L-Aspartate 4-semialdehyde <=> L-Homoserine. L-Homoserine + NAD+ <=> L-Aspartate 4-semialdehyde + NADH + H+ (R01773, EC 1.1.1.3). Catalysed by homoserine dehydrogenase: IAI58_13070. Alternatively: L-Homoserine + NADP+ <=> L-Aspartate 4-semialdehyde + NADPH + H+ (R01775, EC 1.1.1.3). Catalysed by homoserine dehydrogenase: IAI58_13070.
4) L-Homoserine <=> O-Phospho-L-homoserine. ATP + L-Homoserine <=> ADP + O-Phospho-L-homoserine (R01771, EC 2.7.1.39). Catalysed by homoserine kinase type II: IAI58_15015.
5) O-Phospho-L-homoserine <=> L-Threonine. O-Phospho-L-homoserine + H2O <=> L-Threonine + Orthophosphate (R01466, EC 4.2.3.1). Catalysed by threonine synthase: IAI58_05740, IAI58_06385.

Reaction sequence 6 (genes listed for only part of it)
1) Geranylgeranyl diphosphate <=> Prephytoene diphosphate. 2 Geranylgeranyl diphosphate <=> Diphosphate + Prephytoene diphosphate (R02065, EC 2.5.1.32). Catalysed by 15-cis-phytoene synthase: IAI58_06220, IAI58_10820.
2) Prephytoene diphosphate <=> 15-cis-Phytoene. Prephytoene diphosphate <=> Diphosphate + 15-cis-Phytoene (R04218, EC 2.5.1.32). Catalysed by 15-cis-phytoene synthase: IAI58_06220, IAI58_10820.
3) 15-cis-Phytoene <=> 15,9'-dicis-Phytofluene. Reaction R09653.
4) 15,9'-dicis-Phytofluene <=> 9,15,9'-tricis-zeta-Carotene. Reaction R09654.
5) 9,15,9'-tricis-zeta-Carotene <=> 9,9'-dicis-zeta-Carotene. Reaction R09655.
6) 9,9'-dicis-zeta-Carotene <=> 7,9,9'-tricis-Neurosporene. Reaction R09656.
7) 7,9,9'-tricis-Neurosporene <=> 7,9,7',9'-tetracis-Lycopene. Reaction R09658.
8) 7,9,7',9'-tetracis-Lycopene <=> Lycopene. Reaction R07512.
9) From the product of step 2: 15-cis-Phytoene <=> all-trans-Phytofluene. 15-cis-Phytoene + Acceptor <=> all-trans-Phytofluene + Reduced acceptor (R09692, EC 1.3.99.28, 1.3.99.29, 1.3.99.31). Catalysed by phytoene desaturase: IAI58_06225.
10) all-trans-Phytofluene <=> all-trans-zeta-Carotene. all-trans-Phytofluene + Acceptor <=> all-trans-zeta-Carotene + Reduced acceptor (R04787, EC 1.3.99.28, 1.3.99.29, 1.3.99.31). Catalysed by phytoene desaturase: IAI58_06225.
11) all-trans-zeta-Carotene <=> all-trans-Neurosporene. all-trans-zeta-Carotene + Reduced acceptor + Oxygen <=> all-trans-Neurosporene + 2 H2O + Acceptor (R04798, EC 1.3.99.26, 1.3.99.28, 1.3.99.31). Catalysed by phytoene desaturase: IAI58_06225.
12) all-trans-Neurosporene <=> Lycopene. all-trans-Neurosporene + Reduced acceptor + Oxygen <=> Lycopene + Acceptor + 2 H2O (R04800, EC 1.3.99.26, 1.3.99.31). Catalysed by phytoene desaturase: IAI58_06225.

Reaction sequence 7
1) D-Glucose 1-phosphate <=> ADP-glucose. ATP + D-Glucose 1-phosphate <=> Diphosphate + ADP-glucose (R00948, EC 2.7.7.27). Catalysed by glucose-1-phosphate adenylyltransferase: glgC (IAI58_02425).
2) ADP-glucose <=> Amylose. ADP-glucose + Amylose <=> ADP + Amylose (R02421, EC 2.4.1.21). Catalysed by starch synthase: glgA (IAI58_02430).
3) Amylose <=> Starch (R02110, EC 2.4.1.18). Catalysed by 1,4-alpha-glucan branching enzyme: glgB (IAI58_12480).
4) Starch <=> Maltodextrin. Starch + n H2O <=> (n+1) Maltodextrin (R11261, EC 3.2.1.68). Catalysed by isoamylase: glgX (IAI58_12485), glgX (IAI58_14055), IAI58_20980.
5) Maltodextrin <=> 1-alpha-D-[(1->4)-alpha-D-Glucosyl](n-1)-alpha-D-glucopyranoside (R01824, EC 5.4.99.15). Catalysed by (1->4)-alpha-D-glucan 1-alpha-D-glucosylmutase: treY (IAI58_12500).
6) 1-alpha-D-[(1->4)-alpha-D-Glucosyl](n-1)-alpha-D-glucopyranoside <=> alpha,alpha-Trehalose. 1-alpha-D-[(1->4)-alpha-D-Glucosyl](n-1)-alpha-D-glucopyranoside + H2O <=> alpha,alpha-Trehalose + Maltodextrin (R11256, EC 3.2.1.141). Catalysed by maltooligosyltrehalose trehalohydrolase: treZ (IAI58_12490).

Reaction sequence 8
1) 3-Methyl-2-oxobutanoic acid + Acetyl-CoA <=> alpha-Isopropylmalate. alpha-Isopropylmalate + CoA <=> Acetyl-CoA + 3-Methyl-2-oxobutanoic acid + H2O (R01213, EC 2.3.3.13). Catalysed by 2-isopropylmalate synthase: IAI58_08985.
2) alpha-Isopropylmalate <=> (2R,3S)-3-Isopropylmalate. alpha-Isopropylmalate <=> 2-Isopropylmaleate + H2O (R03968, EC 4.2.1.33). Catalysed by 3-isopropylmalate/(R)-2-methylmalate dehydratase large subunit: leuC (IAI58_05145), IAI58_17695, IAI58_21280; 3-isopropylmalate/(R)-2-methylmalate dehydratase small subunit: leuD (IAI58_05150), leuD (IAI58_17690), IAI58_21275. Then: (2R,3S)-3-Isopropylmalate <=> 2-Isopropylmaleate + H2O (R04001, EC 4.2.1.33). Catalysed by 3-isopropylmalate/(R)-2-methylmalate dehydratase large subunit: leuC, IAI58_17695, IAI58_21280; 3-isopropylmalate/(R)-2-methylmalate dehydratase small subunit: leuD, IAI58_21275.
3) (2R,3S)-3-Isopropylmalate => 4-Methyl-2-oxopentanoate. (2R,3S)-3-Isopropylmalate + NAD+ <=> (2S)-2-Isopropyl-3-oxosuccinate + NADH + H+ (R04426, EC 1.1.1.85). Catalysed by 3-isopropylmalate dehydrogenase: leuB (IAI58_05155). Then: 4-Methyl-2-oxopentanoate + CO2 <=> (2S)-2-Isopropyl-3-oxosuccinate (R01652). Non-enzymatic.

Reaction sequence 9
1) beta-Carotene <=> Echinenone. beta-Carotene + 2 Reduced acceptor + 2 Oxygen <=> Echinenone + 2 Acceptor + 3 H2O (R05345, EC 1.14.99.63). Catalysed by beta-carotene/zeaxanthin 4-ketolase: IAI58_06190.
2) Echinenone <=> Canthaxanthin. Echinenone + 2 Reduced acceptor + 2 Oxygen <=> Canthaxanthin + 2 Acceptor + 3 H2O (R07563, EC 1.14.99.63). Catalysed by beta-carotene/zeaxanthin 4-ketolase: IAI58_06190.
3) Canthaxanthin <=> Phoenicoxanthin. Canthaxanthin + 2 Reduced ferredoxin + H+ + Oxygen <=> Phoenicoxanthin + 2 Oxidized ferredoxin + H2O (R07568, EC 1.14.15.24). Catalysed by beta-carotene 3-hydroxylase: IAI58_06215.
4) Phoenicoxanthin <=> Astaxanthin. Phoenicoxanthin + 2 Reduced ferredoxin + H+ + Oxygen <=> Astaxanthin + 2 Oxidized ferredoxin + H2O (R07572, EC 1.14.15.24). Catalysed by beta-carotene 3-hydroxylase: IAI58_06215.

Reaction sequence 10
1) Lycopene <=> gamma-Carotene (R05341, EC 5.5.1.19). Catalysed by lycopene beta-cyclase: crtY (IAI58_06195).
2) gamma-Carotene <=> beta-Carotene (R03824, EC 5.5.1.19). Catalysed by lycopene beta-cyclase: crtY.
3) beta-Carotene <=> beta-Cryptoxanthin. beta-Carotene + 2 Reduced ferredoxin + H+ + Oxygen <=> beta-Cryptoxanthin + 2 Oxidized ferredoxin + H2O (R07558, EC 1.14.15.24). Catalysed by beta-carotene 3-hydroxylase: IAI58_06215.
4) beta-Cryptoxanthin <=> Zeaxanthin. beta-Cryptoxanthin + 2 Reduced ferredoxin + H+ + Oxygen <=> Zeaxanthin + 2 Oxidized ferredoxin + H2O (R07559, EC 1.14.15.24). Catalysed by beta-carotene 3-hydroxylase: IAI58_06215.

Reaction sequence 11
1) L-Serine <=> O-Acetyl-L-serine. L-Serine + Acetyl-CoA <=> O-Acetyl-L-serine + CoA (R00586, EC 2.3.1.30). Catalysed by serine O-acetyltransferase: cysE (IAI58_08450).
2) O-Acetyl-L-serine + Hydrogen sulfide <=> L-Cysteine. O-Acetyl-L-serine + Hydrogen sulfide <=> L-Cysteine + Acetate (R00897, EC 2.5.1.47). Catalysed by cysteine synthase: IAI58_00865, cysK (IAI58_21930).

Reaction sequence 12 (genes listed for only part of it)
1) D-Ribulose 1,5-bisphosphate <=> 2-Phosphoglycolate + 3-Phospho-D-glycerate. Reaction R03140.
2) 2-Phosphoglycolate <=> Glycolate. 2-Phosphoglycolate + H2O <=> Glycolate + Orthophosphate (R01334, EC 3.1.3.18). Catalysed by phosphoglycolate phosphatase: IAI58_11205, gph (IAI58_13805), IAI58_18395.
3) Glycolate + Oxygen <=> Glyoxylate + Hydrogen peroxide (R00475, EC 1.1.3.15). Catalysed by glycolate dehydrogenase FAD-linked subunit: IAI58_16575; glycolate dehydrogenase FAD-binding subunit: IAI58_16570; glycolate dehydrogenase iron-sulfur subunit: glcF (IAI58_16565).
4) Hydrogen peroxide <=> Oxygen. 2 Hydrogen peroxide <=> Oxygen + 2 H2O (R00009, EC 1.11.1.6). Catalysed by catalase: IAI58_08720, IAI58_17895, IAI58_20360.
5) From the product of step 3: Glyoxylate + L-Glutamate <=> 2-Oxoglutarate + Glycine. Glycine + 2-Oxoglutarate <=> Glyoxylate + L-Glutamate (R00372, EC 2.6.1.44). Catalysed by alanine-glyoxylate transaminase / serine-glyoxylate transaminase / serine-pyruvate transaminase: IAI58_09555.
  Alternative to step 5: Glyoxylate => Glycine. L-Alanine + Glyoxylate <=> Pyruvate + Glycine (R00369, EC 2.6.1.44). Catalysed by alanine-glyoxylate transaminase / serine-glyoxylate transaminase / serine-pyruvate transaminase: IAI58_09555.
6) Glycine <=> L-Serine. 5,10-Methylenetetrahydrofolate + Glycine + H2O <=> Tetrahydrofolate + L-Serine (R00945, EC 2.1.2.1). Catalysed by glycine hydroxymethyltransferase: IAI58_10095.
7) L-Serine + Glyoxylate <=> Hydroxypyruvate + Glycine (R00588, EC 2.6.1.45). Catalysed by alanine-glyoxylate transaminase / serine-glyoxylate transaminase / serine-pyruvate transaminase: IAI58_09555.
8) Hydroxypyruvate <=> D-Glycerate. D-Glycerate + NAD+ <=> Hydroxypyruvate + NADH + H+ (R01388, EC 1.1.1.81). Catalysed by glyoxylate/hydroxypyruvate reductase: IAI58_06460. Alternatively: D-Glycerate + NADP+ <=> Hydroxypyruvate + NADPH + H+ (R01392, EC 1.1.1.79, 1.1.1.81). Catalysed by glyoxylate/hydroxypyruvate reductase: IAI58_06460.
9) D-Glycerate <=> 3-Phospho-D-glycerate. Reaction R01514.
10) From the product of step 7: Glycine <=> Ammonia. Glycine + Tetrahydrofolate + NAD+ <=> 5,10-Methylenetetrahydrofolate + Ammonia + CO2 + NADH + H+ (R01221, EC 1.4.1.27). Catalysed by glycine cleavage system P protein (glycine dehydrogenase): gcvP (IAI58_14990); dihydrolipoyl dehydrogenase: IAI58_05680, lpdA (IAI58_10475); glycine cleavage system T protein (aminomethyltransferase): gcvT (IAI58_15000); glycine cleavage system H protein: gcvH (IAI58_14995).

Reaction sequence 13 (genes listed for only part of it)
1) GTP <=> 2,5-Diamino-6-(5-phospho-D-ribosylamino)pyrimidin-4(3H)-one. GTP + 4 H2O <=> Formate + 2,5-Diamino-6-(5-phospho-D-ribosylamino)pyrimidin-4(3H)-one + 2 Orthophosphate (R00425, EC 3.5.4.25). Catalysed by GTP cyclohydrolase II: ribA (IAI58_04195); 3,4-dihydroxy 2-butanone 4-phosphate synthase / GTP cyclohydrolase II: ribB (IAI58_10120).
2) 2,5-Diamino-6-(5-phospho-D-ribosylamino)pyrimidin-4(3H)-one <=> 5-Amino-6-(5'-phosphoribosylamino)uracil. 2,5-Diamino-6-(5-phospho-D-ribosylamino)pyrimidin-4(3H)-one + H2O <=> 5-Amino-6-(5'-phosphoribosylamino)uracil + Ammonia (R03459, EC 3.5.4.26). Catalysed by diaminohydroxyphosphoribosylaminopyrimidine deaminase / 5-amino-6-(5-phosphoribosylamino)uracil reductase: ribD (IAI58_10110).
3) 5-Amino-6-(5'-phosphoribosylamino)uracil <=> 5-Amino-6-(5'-phospho-D-ribitylamino)uracil. 5-Amino-6-(5'-phospho-D-ribitylamino)uracil + NADP+ <=> 5-Amino-6-(5'-phosphoribosylamino)uracil + NADPH + H+ (R03458, EC 1.1.1.193). Catalysed by diaminohydroxyphosphoribosylaminopyrimidine deaminase / 5-amino-6-(5-phosphoribosylamino)uracil reductase: ribD.
4) 5-Amino-6-(5'-phospho-D-ribitylamino)uracil <=> 5-Amino-6-(1-D-ribitylamino)uracil. Reaction R07280.
5) New starting compound: D-Ribulose 5-phosphate <=> L-3,4-Dihydroxybutan-2-one 4-phosphate. D-Ribulose 5-phosphate <=> L-3,4-Dihydroxybutan-2-one 4-phosphate + Formate (R07281, EC 4.1.99.12). Catalysed by 3,4-dihydroxy 2-butanone 4-phosphate synthase / GTP cyclohydrolase II: ribB.
6) 5-Amino-6-(1-D-ribitylamino)uracil + L-3,4-Dihydroxybutan-2-one 4-phosphate <=> 6,7-Dimethyl-8-(D-ribityl)lumazine. 5-Amino-6-(1-D-ribitylamino)uracil + L-3,4-Dihydroxybutan-2-one 4-phosphate <=> 6,7-Dimethyl-8-(D-ribityl)lumazine + 2 H2O + Orthophosphate (R04457, EC 2.5.1.78). Catalysed by 6,7-dimethyl-8-ribityllumazine synthase: ribH (IAI58_10125).
7) 6,7-Dimethyl-8-(D-ribityl)lumazine <=> Riboflavin. 2 6,7-Dimethyl-8-(D-ribityl)lumazine <=> Riboflavin + 5-Amino-6-(1-D-ribitylamino)uracil (R00066, EC 2.5.1.9). Catalysed by riboflavin synthase: IAI58_10115.
8) Riboflavin <=> FMN. ATP + Riboflavin <=> ADP + FMN (R00549, EC 2.7.1.26). Catalysed by riboflavin kinase / FMN adenylyltransferase: IAI58_06345.
9) FMN <=> FAD. ATP + FMN <=> Diphosphate + FAD (R00161, EC 2.7.7.2). Catalysed by riboflavin kinase / FMN adenylyltransferase: IAI58_06345.

Reaction sequence 14 (genes listed for only part of it)
1) L-Glutamate <=> L-Glutamyl-tRNA(Glu). tRNA(Glu) + L-Glutamate + ATP <=> L-Glutamyl-tRNA(Glu) + Diphosphate + AMP (R05578, EC 6.1.1.17). Catalysed by glutamyl-tRNA synthetase: IAI58_09255, IAI58_10395.
2) L-Glutamyl-tRNA(Glu) <=> (S)-4-Amino-5-oxopentanoate. Reaction R04109.
3) (S)-4-Amino-5-oxopentanoate <=> 5-Aminolevulinate. Reaction R02272.
4) 5-Aminolevulinate <=> Porphobilinogen. 2 5-Aminolevulinate <=> Porphobilinogen + 2 H2O (R00036, EC 4.2.1.24). Catalysed by porphobilinogen synthase: hemB (IAI58_10085).
5) Porphobilinogen <=> Hydroxymethylbilane. 4 Porphobilinogen + H2O <=> Hydroxymethylbilane + 4 Ammonia (R00084, EC 2.5.1.61). Catalysed by hydroxymethylbilane synthase: hemC (IAI58_07640), hemC (IAI58_08715).
6) Hydroxymethylbilane <=> Uroporphyrinogen III. Hydroxymethylbilane <=> Uroporphyrinogen III + H2O (R03165, EC 4.2.1.75). Catalysed by uroporphyrinogen-III synthase: IAI58_07645.
7) Uroporphyrinogen III <=> Coproporphyrinogen III. Uroporphyrinogen III <=> Coproporphyrinogen III + 4 CO2 (R03197, EC 4.1.1.37). Catalysed by uroporphyrinogen decarboxylase: IAI58_02920.
8) Coproporphyrinogen III <=> Protoporphyrinogen IX. Coproporphyrinogen III + Oxygen <=> Protoporphyrinogen IX + 2 CO2 + 2 H2O (R03220, EC 1.3.3.3). Catalysed by coproporphyrinogen III oxidase: hemF (IAI58_14545). Alternatively: Coproporphyrinogen III + 2 S-Adenosyl-L-methionine <=> Protoporphyrinogen IX + 2 CO2 + 2 L-Methionine + 2 5'-Deoxyadenosine (R06895, EC 1.3.98.3). Catalysed by oxygen-independent coproporphyrinogen III oxidase: hemN (IAI58_12615).
9) Protoporphyrinogen IX => Protoporphyrin. Reaction R03222 or R09489 or R12605.
10) Protoporphyrin <=> Heme. Protoporphyrin + Fe2+ <=> Heme + 2 H+ (R00310, EC 4.98.1.1). Catalysed by protoporphyrin/coproporphyrin ferrochelatase: hemH (IAI58_01455), IAI58_08710.

Reaction sequence 15 (genes listed for only part of it)
1) D-Glyceraldehyde 3-phosphate + Pyruvate <=> 1-Deoxy-D-xylulose 5-phosphate. Pyruvate + D-Glyceraldehyde 3-phosphate <=> 1-Deoxy-D-xylulose 5-phosphate + CO2 (R05636, EC 2.2.1.7). Catalysed by 1-deoxy-D-xylulose-5-phosphate synthase: IAI58_01890.
2) 1-Deoxy-D-xylulose 5-phosphate <=> 2-C-Methyl-D-erythritol 4-phosphate. 2-C-Methyl-D-erythritol 4-phosphate + NADP+ <=> 1-Deoxy-D-xylulose 5-phosphate + NADPH + H+ (R05688, EC 1.1.1.267). Catalysed by 1-deoxy-D-xylulose-5-phosphate reductoisomerase: IAI58_09870.
3) 2-C-Methyl-D-erythritol 4-phosphate <=> 4-(Cytidine 5'-diphospho)-2-C-methyl-D-erythritol. 2-C-Methyl-D-erythritol 4-phosphate + CTP <=> 4-(Cytidine 5'-diphospho)-2-C-methyl-D-erythritol + Diphosphate (R05633, EC 2.7.7.60). Catalysed by 2-C-methyl-D-erythritol 4-phosphate cytidylyltransferase / 2-C-methyl-D-erythritol 2,4-cyclodiphosphate synthase: IAI58_11170.
4) 4-(Cytidine 5'-diphospho)-2-C-methyl-D-erythritol <=> 2-Phospho-4-(cytidine 5'-diphospho)-2-C-methyl-D-erythritol. 4-(Cytidine 5'-diphospho)-2-C-methyl-D-erythritol + ATP <=> 2-Phospho-4-(cytidine 5'-diphospho)-2-C-methyl-D-erythritol + ADP (R05634, EC 2.7.1.148). Catalysed by 4-diphosphocytidyl-2-C-methyl-D-erythritol kinase: IAI58_05975.
5) 2-Phospho-4-(cytidine 5'-diphospho)-2-C-methyl-D-erythritol <=> 2-C-Methyl-D-erythritol 2,4-cyclodiphosphate. 2-Phospho-4-(cytidine 5'-diphospho)-2-C-methyl-D-erythritol <=> 2-C-Methyl-D-erythritol 2,4-cyclodiphosphate + CMP (R05637, EC 4.6.1.12). Catalysed by 2-C-methyl-D-erythritol 4-phosphate cytidylyltransferase / 2-C-methyl-D-erythritol 2,4-cyclodiphosphate synthase: IAI58_11170.
6) 2-C-Methyl-D-erythritol 2,4-cyclodiphosphate <=> 1-Hydroxy-2-methyl-2-butenyl 4-diphosphate. 2-C-Methyl-D-erythritol 2,4-cyclodiphosphate + 2 Reduced ferredoxin <=> 1-Hydroxy-2-methyl-2-butenyl 4-diphosphate + H2O + 2 Oxidized ferredoxin (R08689, EC 1.17.7.1). Catalysed by (E)-4-hydroxy-3-methylbut-2-enyl-diphosphate synthase: ispG (IAI58_09645). Alternatively: 1-Hydroxy-2-methyl-2-butenyl 4-diphosphate + H2O + Oxidized flavodoxin <=> 2-C-Methyl-D-erythritol 2,4-cyclodiphosphate + Reduced flavodoxin (R10859, EC 1.17.7.3). Catalysed by (E)-4-hydroxy-3-methylbut-2-enyl-diphosphate synthase: ispG.
7) 1-Hydroxy-2-methyl-2-butenyl 4-diphosphate <=> Isopentenyl diphosphate. 1-Hydroxy-2-methyl-2-butenyl 4-diphosphate + 2 Reduced ferredoxin + 2 H+ <=> Isopentenyl diphosphate + 2 Oxidized ferredoxin + H2O (R05884, EC 1.17.7.4). Catalysed by 4-hydroxy-3-methylbut-2-en-1-yl diphosphate reductase: ispH (IAI58_15010), ispH (IAI58_18610).
8) Isopentenyl diphosphate <=> Dimethylallyl diphosphate. Reaction R01123.

Reaction sequence 16
1) L-Aspartate <=> 4-Phospho-L-aspartate. Reaction R00480 (IAI58_09630), as in step 1 of reaction sequence 5.
2) 4-Phospho-L-aspartate <=> L-Aspartate 4-semialdehyde. Reaction R02291 (IAI58_05605, IAI58_07110), as in step 2 of reaction sequence 5.
3) L-Aspartate 4-semialdehyde <=> (2S,4S)-4-Hydroxy-2,3,4,5-tetrahydrodipicolinate. L-Aspartate 4-semialdehyde + Pyruvate <=> (2S,4S)-4-Hydroxy-2,3,4,5-tetrahydrodipicolinate + H2O (R10147, EC 4.3.3.7). Catalysed by 4-hydroxy-tetrahydrodipicolinate synthase: IAI58_02375, IAI58_10015, IAI58_10300.

This pathway is Biosynthesis of secondary metabolites - Roseomonas marmotae.
KEGG pathway rmt01110
Class: Pathway map
